Polycyclic aromatic hydrocarbon degradation in Furfurilactobacillus rossiae DSM 15814
Subsystem of Lactobacillus rossiae DSM 15814 (Tjmoutinho/Lactobacillus), a genome-scale metabolic model of Furfurilactobacillus rossiae DSM 15814. It holds 3 reactions and 2 genes.
The model file names no subsystems; reactions are grouped by the subsystem or pathway that their identifiers have in BiGG, VMH, KEGG or MetaCyc, so a group may be only a fragment of its pathway.

- H2O + NAD + 1-Hydroxy-2-naphthaldehyde <=> NADH + 2 H+ + 1-Hydroxy-2-naphthoate in the cytosol. rxn03921 (EC 1.2.1.-), encoded by 1114972_._3_._peg_._1967.
- H2O + 2-Hydroxy-6-oxo-6-(2-carboxyphenyl)-hexa-2,4-dienoate <=> H+ + Oxopent-4-enoate + Phthalate in the cytosol. rxn07609 (EC 3.7.1.-), encoded by 1114972_._3_._peg_._1821.
- H2O + NAD + o-Formylbenzoic acid <=> NADH + 2 H+ + Phthalate in the cytosol. 2-formylbenzoate:NAD+ oxidoreductase (EC 1.2.1.78), encoded by 1114972_._3_._peg_._1967.